One subsystem of Lactobacillus plantarum strain S11T3E (Tjmoutinho/Lactobacillus), a genome-scale metabolic model of Lactiplantibacillus plantarum: 43 reactions and 41 genes.
The model file names no subsystems; reactions are grouped by the subsystem or pathway that their identifiers have in BiGG, VMH, KEGG or MetaCyc, so a group may be only a fragment of its pathway.

1. ATP:CMP phosphotransferase, EC 2.7.4.14, 2.7.4.25
   ATP + CMP + H+ <-> ADP + CDP  (cytosol)
   Genes: 1590_._480_._peg_._2119 or 1590_._480_._peg_._2121

2. 2'-Deoxycytidine diphosphate:oxidized-thioredoxin 2'-oxidoreductase, EC 1.17.4.1
   CDP + trdrd -> H2O + dCDP + trdox  (cytosol)
   Genes: 1590_._480_._peg_._120 and 1590_._480_._peg_._2362 and 1590_._480_._peg_._2363

3. ATP:dCDP phosphotransferase, EC 2.7.4.6
   ATP + dCDP <-> ADP + dCTP  (cytosol)
   Genes: 1590_._480_._peg_._2439

4. ATP:dCMP phosphotransferase, EC 2.7.4.14, 2.7.4.25
   ATP + H+ + dCMP <-> ADP + dCDP  (cytosol)
   Genes: 1590_._480_._peg_._2119 or 1590_._480_._peg_._2121

5. NADPH:oxidized-thioredoxin oxidoreductase, EC 1.6.4.5, 1.8.1.9
   NADPH + H+ + trdox <-> NADP + trdrd  (cytosol)
   Genes: 1590_._480_._peg_._1517 or 1590_._480_._peg_._1637

6. 2'-Deoxyuridine 5'-triphosphate:oxydized-thioredoxin 2'-oxidoreductase, EC 1.17.4.2
   CTP + trdrd -> H2O + dCTP + trdox  (cytosol)
   Genes: 1590_._480_._peg_._970

7. 2'-Deoxyuridine 5'-triphosphate:oxydized-thioredoxin 2'-oxidoreductase, EC 1.17.4.2
   UTP + trdrd -> H2O + dUTP + trdox  (cytosol)
   Genes: 1590_._480_._peg_._970

8. ATP:dUDP phosphotransferase, EC 2.7.4.6
   ATP + dUDP <-> ADP + dUTP  (cytosol)
   Genes: 1590_._480_._peg_._2439

9. dUTP nucleotidohydrolase, EC 3.6.1.19, 3.6.1.23
   H2O + dUTP -> PPi + 2 H+ + dUMP  (cytosol)
   Genes: 1590_._480_._peg_._2340 or 1590_._480_._peg_._1377

10. ATP:deoxyuridine 5'-phosphotransferase, EC 2.7.1.21
   ATP + Deoxyuridine <-> ADP + H+ + dUMP  (cytosol)
   Genes: 1590_._480_._peg_._2879

11. ATP:dUMP phosphotransferase, EC 2.7.4.4, 2.7.4.9
   ATP + H+ + dUMP <-> ADP + dUDP  (cytosol)
   Genes: 1590_._480_._peg_._3179

12. 5,10-Methylenetetrahydrofolate:dUMP C-methyltransferase, EC 2.1.1.45
   5-10-Methylenetetrahydrofolate + dUMP -> dTMP + Dihydrofolate  (cytosol)
   Genes: 1590_._480_._peg_._2108

13. ATP:thymidine 5'-phosphotransferase, EC 2.7.1.21
   ATP + Thymidine <-> ADP + H+ + dTMP  (cytosol)
   Genes: 1590_._480_._peg_._2879

14. ATP:dTMP phosphotransferase, EC 2.7.4.12, 2.7.4.13, 2.7.4.9
   ATP + H+ + dTMP <-> ADP + dTDP  (cytosol)
   Genes: 1590_._480_._peg_._2372

15. ATP:dTDP phosphotransferase, EC 2.7.4.6
   ATP + dTDP <-> ADP + TTP  (cytosol)
   Genes: 1590_._480_._peg_._2439

16. 2'-Deoxyuridine 5'-diphosphate:oxidized-thioredoxin 2'-oxidoreductase, EC 1.17.4.1
   UDP + trdrd -> H2O + dUDP + trdox  (cytosol)
   Genes: 1590_._480_._peg_._120 and 1590_._480_._peg_._2362 and 1590_._480_._peg_._2363

17. ATP:CDP phosphotransferase, EC 2.7.4.6
   ATP + CDP <-> ADP + CTP  (cytosol)
   Genes: 1590_._480_._peg_._2439

18. UTP:ammonia ligase(ADP-forming), EC 6.3.4.2
   ATP + NH3 + UTP <-> ADP + Phosphate + CTP + 2 H+  (cytosol)
   Genes: 1590_._480_._peg_._2649 or 1590_._480_._peg_._1650

19. dCMP aminohydrolase, EC 3.5.4.12
   H2O + H+ + dCMP -> NH3 + dUMP  (cytosol)
   Genes: 1590_._480_._peg_._605

20. Orotidine-5'-phosphate:diphosphate phospho-alpha-D-ribosyl-transferase, EC 2.4.2.10
   PRPP + Orotate -> PPi + H+ + Orotidylic acid  (cytosol)
   Genes: 1590_._480_._peg_._100 or 1590_._480_._peg_._78

21. orotidine-5'-phosphate carboxy-lyase (UMP-forming), EC 4.1.1.23
   H+ + Orotidylic acid -> CO2 + UMP  (cytosol)
   Genes: 1590_._480_._peg_._99

22. GTP:uridine 5'-phosphotransferase, EC 2.7.1.48
   GTP + Uridine <-> GDP + H+ + UMP  (cytosol)
   Genes: 1590_._480_._peg_._3131

23. ATP:UMP phosphotransferase, EC 2.7.4.14, 2.7.4.22, 2.7.4.4
   ATP + H+ + UMP <-> ADP + UDP  (cytosol)
   Genes: 1590_._480_._peg_._266 or 1590_._480_._peg_._3179

24. ATP:uridine 5'-phosphotransferase, EC 2.7.1.48
   ATP + Uridine <-> ADP + H+ + UMP  (cytosol)
   Genes: 1590_._480_._peg_._3131

25. ITP:uridine 5'-phosphotransferase, EC 2.7.1.48
   ITP + Uridine <-> H+ + IDP + UMP  (cytosol)
   Genes: 1590_._480_._peg_._3131

26. ITP:cytidine 5'-phosphotransferase, EC 2.7.1.48
   ITP + Cytidine <-> CMP + H+ + IDP  (cytosol)
   Genes: 1590_._480_._peg_._2119 or 1590_._480_._peg_._2121

27. (S)-Dihydroorotate amidohydrolase, EC 3.5.2.3
   H2O + S-Dihydroorotate <-> H+ + N-Carbamoyl-L-aspartate  (cytosol)
   Genes: 1590_._480_._peg_._95

28. GTP:cytidine 5'-phosphotransferase, EC 2.7.1.-, 2.7.1.48
   GTP + Cytidine <-> GDP + CMP + H+  (cytosol)
   Genes: 1590_._480_._peg_._3131

29. 2',3'-Cyclic CMP 3'-nucleotidohydrolase, EC 3.1.4.16
   H2O + 2',3'-Cyclic CMP -> H+ + 3'-CMP  (cytosol)
   Genes: 1590_._480_._peg_._1371

30. 5,6-Dihydrouracil:NAD+ oxidoreductase, EC 1.3.1.1
   NAD + Hydrouracil <-> NADH + H+ + Uracil  (cytosol)
   Genes: 1590_._480_._peg_._2232

31. uracil hydro-lyase (adding D-ribose 5-phosphate;pseudouridine-5'-phosphate-forming), EC 3.2.-.-, 4.2.1.70
   Uracil + ribose-5-phosphate -> H2O + Pseudouridine 5'-phosphate  (cytosol)
   Genes: 1590_._480_._peg_._2025 and 1590_._480_._peg_._2126 and 1590_._480_._peg_._2961

32. UMP:diphosphate phospho-alpha-D-ribosyltransferase, EC 2.4.2.9
   Uracil + PRPP -> PPi + H+ + UMP  (cytosol)
   Genes: (1590_._480_._peg_._2026 or 1590_._480_._peg_._93) and 1590_._480_._peg_._2874

33. Uridine:phosphate alpha-D-ribosyltransferase, EC 2.4.2.2, 2.4.2.3
   Phosphate + Uridine <-> Uracil + Ribose 1-phosphate  (cytosol)
   Genes: 1590_._480_._peg_._1875

34. 2',3'-Cyclic UMP 3'-nucleotidohydrolase, EC 3.1.4.16
   H2O + 2',3'-Cyclic UMP -> H+ + 3'-UMP  (cytosol)
   Genes: 1590_._480_._peg_._1371

35. hydrogen-carbonate:L-glutamine amido-ligase (ADP-forming, carbamate-phosphorylating), EC 6.3.5.5
   H2O + 2 ATP + L-Glutamine + H2CO3 -> 2 ADP + Phosphate + L-Glutamate + 2 H+ + Carbamoylphosphate  (cytosol)
   Genes: (1590_._480_._peg_._1777 or 1590_._480_._peg_._2028 or 1590_._480_._peg_._97) and (1590_._480_._peg_._1778 or 1590_._480_._peg_._2027 or 1590_._480_._peg_._96)

36. Carbamoyl-phosphate:L-aspartate carbamoyltransferase, EC 2.1.3.2
   L-Aspartate + Carbamoylphosphate -> Phosphate + H+ + N-Carbamoyl-L-aspartate  (cytosol)
   Genes: 1590_._480_._peg_._94

37. ATP:cytidine 5'-phosphotransferase, EC 2.7.1.-, 2.7.1.213, 2.7.1.48
   ATP + Cytidine <-> ADP + CMP + H+  (cytosol)
   Genes: 1590_._480_._peg_._3131

38. Deoxycytidine aminohydrolase, EC 3.5.4.14, 3.5.4.5
   H2O + H+ + Deoxycytidine -> NH3 + Deoxyuridine  (cytosol)
   Genes: 1590_._480_._peg_._3167

39. Cytidine aminohydrolase, EC 3.5.4.5
   H2O + H+ + Cytidine -> NH3 + Uridine  (cytosol)
   Genes: 1590_._480_._peg_._3167

40. 5,6-Dihydrothymine:NAD+ oxidoreductase, EC 1.3.1.1
   NAD + Dihydrothymine <-> NADH + H+ + Thymine  (cytosol)
   Genes: 1590_._480_._peg_._2232

41. ATP:UDP phosphotransferase, EC 2.7.4.6
   ATP + UDP <-> ADP + UTP  (cytosol)
   Genes: 1590_._480_._peg_._2439

42. UTP:L-glutamine amido-ligase (ADP-forming), EC 6.3.4.2
   H2O + ATP + L-Glutamine + UTP -> ADP + Phosphate + L-Glutamate + CTP + 2 H+  (cytosol)
   Genes: 1590_._480_._peg_._2649 or 1590_._480_._peg_._1650

43. UTP:cytidine 5'-phosphotransferase, EC 2.7.1.48
   UTP + Cytidine <-> UDP + CMP + H+  (cytosol)
   Genes: 1590_._480_._peg_._3131

Genes: 1590_._480_._peg_._2119, 1590_._480_._peg_._2121, 1590_._480_._peg_._2439, 1590_._480_._peg_._970, 1590_._480_._peg_._99, 1590_._480_._peg_._605, 1590_._480_._peg_._100, 1590_._480_._peg_._78, 1590_._480_._peg_._95, 1590_._480_._peg_._3131, 1590_._480_._peg_._1371, 1590_._480_._peg_._2879, 1590_._480_._peg_._2232, 1590_._480_._peg_._2025, 1590_._480_._peg_._2126, 1590_._480_._peg_._2961, 1590_._480_._peg_._2026, 1590_._480_._peg_._93, 1590_._480_._peg_._2874, 1590_._480_._peg_._2649, 1590_._480_._peg_._1650, 1590_._480_._peg_._94, 1590_._480_._peg_._1777, 1590_._480_._peg_._2028, 1590_._480_._peg_._97, 1590_._480_._peg_._1778, 1590_._480_._peg_._2027, 1590_._480_._peg_._96, 1590_._480_._peg_._1875, 1590_._480_._peg_._3179, 1590_._480_._peg_._3167, 1590_._480_._peg_._120, 1590_._480_._peg_._2362, 1590_._480_._peg_._2363, 1590_._480_._peg_._266, 1590_._480_._peg_._2340, 1590_._480_._peg_._1377, 1590_._480_._peg_._2372, 1590_._480_._peg_._1517, 1590_._480_._peg_._1637, 1590_._480_._peg_._2108

Subsystem: Pyrimidine metabolism